# Biosynthesis of vancomycin group antibiotics - Mycobacterium avium subsp. paratuberculosis E1
KEGG pathway mavi01055
Organism: Mycobacterium avium subsp. paratuberculosis E1 (Prokaryotes > Bacteria > Actinomycetota > Mycobacterium)
Projected from a reference pathway through KEGG orthologs, so not all of it need apply to this organism.
Class: Metabolism > Metabolism of terpenoids and polyketides

Reactions:
dTDP-glucose => dTDP-4-oxo-6-deoxy-D-glucose. dTDP-glucose <=> dTDP-4-oxo-6-deoxy-D-glucose + H2O (R06513, EC 4.2.1.46). Catalysed by dTDP-glucose 4,6-dehydratase: RC58_02610, RC58_21615.

Other genes on the map:
RC58_04605: glycosyl transferase [K16444; EC 2.4.1.310]
